Pathway: Metabolic pathways - Streptococcus pyogenes MGAS10750 (serotype M4) (part 2 of 4)
KEGG pathway spi01100
Organism: Streptococcus pyogenes MGAS10750 (serotype M4) (Prokaryotes > Bacteria > Bacilli > Streptococcus)
Derived from the reference map by orthology, which does not show that the pathway is active here.

Phosphate acetyltransferase-acetate kinase pathway, acetyl-CoA => acetate (module M00579, complete in this genome):
Step 1: Acetyl-CoA <=> Acetyl phosphate. Acetyl-CoA + Orthophosphate <=> CoA + Acetyl phosphate (R00230, EC 2.3.1.8). Catalysed by phosphate acetyltransferase: pta (MGAS10750_Spy1001).
Step 2: Acetyl phosphate <=> Acetate. ATP + Acetate <=> ADP + Acetyl phosphate (R00315, EC 2.7.2.1). Catalysed by acetate kinase: ackA (MGAS10750_Spy0101).

Tetrahydrofolate biosynthesis, GTP => THF (module M00126, partly present):
Step 1: GTP <=> Formamidopyrimidine nucleoside triphosphate. GTP + H2O <=> Formamidopyrimidine nucleoside triphosphate (R00428, EC 3.5.4.16). Catalysed by GTP cyclohydrolase IA: folE (MGAS10750_Spy0972).
Step 2: Formamidopyrimidine nucleoside triphosphate <=> 2,5-Diaminopyrimidine nucleoside triphosphate. Formamidopyrimidine nucleoside triphosphate + H2O <=> 2,5-Diaminopyrimidine nucleoside triphosphate + Formate (R05046, EC 3.5.4.16). Catalysed by GTP cyclohydrolase IA: folE.
Step 3: 2,5-Diaminopyrimidine nucleoside triphosphate <=> 2,5-Diamino-6-(5'-triphosphoryl-3',4'-trihydroxy-2'-oxopentyl)-amino-4-oxopyrimidine (R05048, EC 3.5.4.16). Catalysed by GTP cyclohydrolase IA: folE.
Step 4: 2,5-Diamino-6-(5'-triphosphoryl-3',4'-trihydroxy-2'-oxopentyl)-amino-4-oxopyrimidine <=> 7,8-Dihydroneopterin 3'-triphosphate. 7,8-Dihydroneopterin 3'-triphosphate + H2O <=> 2,5-Diamino-6-(5'-triphosphoryl-3',4'-trihydroxy-2'-oxopentyl)-amino-4-oxopyrimidine (R04639, EC 3.5.4.16). Catalysed by GTP cyclohydrolase IA: folE.
Step 5: 7,8-Dihydroneopterin 3'-triphosphate <=> Dihydroneopterin phosphate. Reaction R04638. No gene is listed for this step.
Step 6: Dihydroneopterin phosphate <=> 7,8-Dihydroneopterin. Reaction R04621. No gene is listed for this step.
Step 7: 7,8-Dihydroneopterin <=> 6-(Hydroxymethyl)-7,8-dihydropterin. 7,8-Dihydroneopterin <=> Glycolaldehyde + 6-(Hydroxymethyl)-7,8-dihydropterin (R03504, EC 4.1.2.25). Catalysed by 7,8-dihydroneopterin aldolase/epimerase/oxygenase: folQ (MGAS10750_Spy0974).
Step 8: 6-(Hydroxymethyl)-7,8-dihydropterin <=> 6-Hydroxymethyl-7,8-dihydropterin diphosphate. ATP + 6-(Hydroxymethyl)-7,8-dihydropterin <=> AMP + 6-Hydroxymethyl-7,8-dihydropterin diphosphate (R03503, EC 2.7.6.3). Catalysed by 2-amino-4-hydroxy-6-hydroxymethyldihydropteridine diphosphokinase: folK (MGAS10750_Spy0975).
Step 9: From the product of step 7: 6-(Hydroxymethyl)-7,8-dihydropterin <=> Dihydropteroate. 6-(Hydroxymethyl)-7,8-dihydropterin + 4-Aminobenzoate <=> Dihydropteroate + H2O (R03066, EC 2.5.1.15). Catalysed by dihydropteroate synthase: folP (MGAS10750_Spy0973).
Step 10: From the product of step 8: 6-Hydroxymethyl-7,8-dihydropterin diphosphate <=> Dihydropteroate. 6-Hydroxymethyl-7,8-dihydropterin diphosphate + 4-Aminobenzoate <=> Diphosphate + Dihydropteroate (R03067, EC 2.5.1.15). Catalysed by dihydropteroate synthase: folP.
Step 11: Dihydropteroate <=> Dihydrofolate. ATP + Dihydropteroate + L-Glutamate <=> ADP + Orthophosphate + Dihydrofolate (R02237, EC 6.3.2.12, 6.3.2.17). Catalysed by dihydrofolate synthase / folylpolyglutamate synthase: folC2 (MGAS10750_Spy0716), folC1 (MGAS10750_Spy0971).
Step 12: Dihydrofolate <=> Tetrahydrofolate. Tetrahydrofolate + NAD+ <=> Dihydrofolate + NADH + H+ (R00936, EC 1.5.1.3). Catalysed by dihydrofolate reductase: dyr (MGAS10750_Spy0781). Alternatively: Tetrahydrofolate + NADP+ <=> Dihydrofolate + NADPH + H+ (R00939, EC 1.5.1.3). Catalysed by dihydrofolate reductase: dyr.

De novo pyrimidine biosynthesis, glutamine (+ PRPP) => UMP (module M00051, partly present):
Step 1: L-Glutamine <=> Carbamoyl phosphate. 2 ATP + L-Glutamine + HCO3- + H2O <=> 2 ADP + Orthophosphate + L-Glutamate + Carbamoyl phosphate (R00575, EC 6.3.5.5). Catalysed by carbamoyl-phosphate synthase large subunit: carB (MGAS10750_Spy0733); carbamoyl-phosphate synthase small subunit: carA (MGAS10750_Spy0731).
Step 2: Carbamoyl phosphate <=> N-Carbamoyl-L-aspartate. Carbamoyl phosphate + L-Aspartate <=> Orthophosphate + N-Carbamoyl-L-aspartate (R01397, EC 2.1.3.2). Catalysed by aspartate carbamoyltransferase catalytic subunit: pyrB (MGAS10750_Spy0730).
Step 3: N-Carbamoyl-L-aspartate <=> (S)-Dihydroorotate. (S)-Dihydroorotate + H2O <=> N-Carbamoyl-L-aspartate (R01993, EC 3.5.2.3). Catalysed by dihydroorotase: pyrC (MGAS10750_Spy0801).
Step 4: (S)-Dihydroorotate <=> Orotate. (S)-Dihydroorotate + Fumarate <=> Orotate + Succinate (R01867, EC 1.3.98.1). Catalysed by dihydroorotate dehydrogenase (fumarate): pyrD (MGAS10750_Spy1273).
Step 5: Orotate + 5-Phospho-alpha-D-ribose 1-diphosphate <=> Orotidine 5'-phosphate. Orotidine 5'-phosphate + Diphosphate <=> Orotate + 5-Phospho-alpha-D-ribose 1-diphosphate (R01870, EC 2.4.2.10). Catalysed by orotate phosphoribosyltransferase: pyrE (MGAS10750_Spy0796).
Step 6: Orotidine 5'-phosphate <=> UMP. Orotidine 5'-phosphate <=> UMP + CO2 (R00965, EC 4.1.1.23). Catalysed by orotidine-5'-phosphate decarboxylase: pyrF (MGAS10750_Spy0795).

C5 isoprenoid biosynthesis, mevalonate pathway (module M00095, partly present):
Step 1: Acetyl-CoA <=> Acetoacetyl-CoA. 2 Acetyl-CoA <=> CoA + Acetoacetyl-CoA (R00238, EC 2.3.1.9). Catalysed by acetyl-CoA C-acetyltransferase: MGAS10750_Spy0124, MGAS10750_Spy0452, atoB (MGAS10750_Spy1453).
Step 2: Acetoacetyl-CoA + Acetyl-CoA <=> (S)-3-Hydroxy-3-methylglutaryl-CoA. (S)-3-Hydroxy-3-methylglutaryl-CoA + CoA <=> Acetyl-CoA + H2O + Acetoacetyl-CoA (R01978, EC 2.3.3.10). Catalysed by hydroxymethylglutaryl-CoA synthase: mvaS1 (MGAS10750_Spy0779).
Step 3: (S)-3-Hydroxy-3-methylglutaryl-CoA <=> (R)-Mevalonate. Reaction R02082. No gene is listed for this step.
Step 4: (R)-Mevalonate <=> (R)-5-Phosphomevalonate. ATP + (R)-Mevalonate <=> ADP + (R)-5-Phosphomevalonate (R02245, EC 2.7.1.36). Catalysed by mevalonate kinase: mvaK1 (MGAS10750_Spy0774).
Step 5: (R)-5-Phosphomevalonate <=> (R)-5-Diphosphomevalonate. ATP + (R)-5-Phosphomevalonate <=> ADP + (R)-5-Diphosphomevalonate (R03245, EC 2.7.4.2). Catalysed by phosphomevalonate kinase: mvaK2 (MGAS10750_Spy0776).
Step 6: (R)-5-Diphosphomevalonate <=> Isopentenyl diphosphate. ATP + (R)-5-Diphosphomevalonate <=> ADP + Orthophosphate + Isopentenyl diphosphate + CO2 (R01121, EC 4.1.1.33). Catalysed by diphosphomevalonate decarboxylase: mvaD (MGAS10750_Spy0775).
Step 7: Isopentenyl diphosphate <=> Dimethylallyl diphosphate (R01123, EC 5.3.3.2). Catalysed by isopentenyl-diphosphate Delta-isomerase: MGAS10750_Spy0777.

Pimeloyl-ACP biosynthesis, BioC-BioH pathway, malonyl-ACP => pimeloyl-ACP (module M00572, partly present):
Step 1: Malonyl-[acyl-carrier protein] <=> Malonyl-[acp] methyl ester. Reaction R09543. No gene is listed for this step.
Step 2: Malonyl-[acp] methyl ester <=> 3-Ketoglutaryl-[acp] methyl ester. Malonyl-[acp] methyl ester + Malonyl-[acyl-carrier protein] <=> 3-Ketoglutaryl-[acp] methyl ester + CO2 + Acyl-carrier protein (R10115, EC 2.3.1.179). Catalysed by 3-oxoacyl-[acyl-carrier-protein] synthase II: fabF.
Step 3: 3-Ketoglutaryl-[acp] methyl ester <=> 3-Hydroxyglutaryl-[acp] methyl ester. 3-Ketoglutaryl-[acp] methyl ester + NADPH + H+ <=> 3-Hydroxyglutaryl-[acp] methyl ester + NADP+ (R10116, EC 1.1.1.100). Catalysed by 3-oxoacyl-[acyl-carrier protein] reductase: MGAS10750_Spy0361, MGAS10750_Spy1549.
Step 4: 3-Hydroxyglutaryl-[acp] methyl ester <=> Enoylglutaryl-[acp] methyl ester. 3-Hydroxyglutaryl-[acp] methyl ester <=> Enoylglutaryl-[acp] methyl ester + H2O (R10117, EC 4.2.1.59). Catalysed by 3-hydroxyacyl-[acyl-carrier-protein] dehydratase: fabZ.
Step 5: Enoylglutaryl-[acp] methyl ester <=> Glutaryl-[acp] methyl ester. Reaction R10118. No gene is listed for this step.
Step 6: Glutaryl-[acp] methyl ester <=> 3-Ketopimeloyl-[acp] methyl ester. Glutaryl-[acp] methyl ester + Malonyl-[acyl-carrier protein] <=> 3-Ketopimeloyl-[acp] methyl ester + CO2 + Acyl-carrier protein (R10119, EC 2.3.1.179). Catalysed by 3-oxoacyl-[acyl-carrier-protein] synthase II: fabF.
Step 7: 3-Ketopimeloyl-[acp] methyl ester <=> 3-Hydroxypimeloyl-[acp] methyl ester. 3-Ketopimeloyl-[acp] methyl ester + NADPH + H+ <=> 3-Hydroxypimeloyl-[acp] methyl ester + NADP+ (R10120, EC 1.1.1.100). Catalysed by 3-oxoacyl-[acyl-carrier protein] reductase: MGAS10750_Spy0361, MGAS10750_Spy1549.
Step 8: 3-Hydroxypimeloyl-[acp] methyl ester <=> Enoylpimeloyl-[acp] methyl ester. 3-Hydroxypimeloyl-[acp] methyl ester <=> Enoylpimeloyl-[acp] methyl ester + H2O (R10121, EC 4.2.1.59). Catalysed by 3-hydroxyacyl-[acyl-carrier-protein] dehydratase: fabZ.
Step 9: Enoylpimeloyl-[acp] methyl ester <=> Pimeloyl-[acyl-carrier protein] methyl ester. Reaction R10122. No gene is listed for this step.
Step 10: Pimeloyl-[acyl-carrier protein] methyl ester <=> Pimeloyl-[acyl-carrier protein]. Reaction R09725. No gene is listed for this step.

Guanine ribonucleotide biosynthesis, IMP => GDP,GTP (module M00050, partly present):
Step 1: IMP <=> Xanthosine 5'-phosphate. IMP + NAD+ + H2O <=> Xanthosine 5'-phosphate + NADH + H+ (R01130, EC 1.1.1.205). Catalysed by IMP dehydrogenase: guaB (MGAS10750_Spy1970).
Step 2: Xanthosine 5'-phosphate <=> GMP. ATP + Xanthosine 5'-phosphate + Ammonia <=> AMP + Diphosphate + GMP (R01230, EC 6.3.5.2). Catalysed by GMP synthase (glutamine-hydrolysing): guaA (MGAS10750_Spy1068). Alternatively: ATP + Xanthosine 5'-phosphate + L-Glutamine + H2O <=> AMP + Diphosphate + GMP + L-Glutamate (R01231, EC 6.3.5.2). Catalysed by GMP synthase (glutamine-hydrolysing): guaA.
Step 3: GMP <=> GDP. ATP + GMP <=> ADP + GDP (R00332, EC 2.7.4.8). Catalysed by guanylate kinase: gmk (MGAS10750_Spy1450).
Step 4: GDP <=> GTP. Reaction R00330. No gene is listed for this step.

Deoxyribonucleotide biosynthesis, ADP/GDP/CDP/UDP => dATP/dGTP/dCTP/dUTP (module M00053, partly present):
Step 1: ADP <=> dADP. dADP + Thioredoxin disulfide + H2O <=> Thioredoxin + ADP (R02017, EC 1.17.4.1). Catalysed by ribonucleoside-diphosphate reductase alpha chain: nrdE1 (MGAS10750_Spy0351), nrdE2 (MGAS10750_Spy1226); ribonucleoside-diphosphate reductase beta chain: nrdF1 (MGAS10750_Spy0349), nrdF2 (MGAS10750_Spy1228).
Step 2: dADP <=> dATP. Reaction R01137. No gene is listed for this step.
Step 3: New starting compound: GDP <=> dGDP. dGDP + Thioredoxin disulfide + H2O <=> GDP + Thioredoxin (R02019, EC 1.17.4.1). Catalysed by ribonucleoside-diphosphate reductase alpha chain: nrdE1, nrdE2; ribonucleoside-diphosphate reductase beta chain: nrdF1, nrdF2.
Step 4: dGDP <=> dGTP. Reaction R01857. No gene is listed for this step.
Step 5: New starting compound: CDP <=> dCDP. dCDP + Thioredoxin disulfide + H2O <=> Thioredoxin + CDP (R02024, EC 1.17.4.1). Catalysed by ribonucleoside-diphosphate reductase alpha chain: nrdE1, nrdE2; ribonucleoside-diphosphate reductase beta chain: nrdF1, nrdF2.
Step 6: dCDP <=> dCTP. Reaction R02326. No gene is listed for this step.
Step 7: New starting compound: UDP <=> dUDP. dUDP + Thioredoxin disulfide + H2O <=> Thioredoxin + UDP (R02018, EC 1.17.4.1). Catalysed by ribonucleoside-diphosphate reductase alpha chain: nrdE1, nrdE2; ribonucleoside-diphosphate reductase beta chain: nrdF1, nrdF2.
Step 8: dUDP <=> dUTP. Reaction R02331. No gene is listed for this step.

Semi-phosphorylative Entner-Doudoroff pathway, gluconate => glycerate-3P (module M00308, partly present):
Step 1: D-Gluconic acid <=> 2-Dehydro-3-deoxy-D-gluconate. Reaction R01538. No gene is listed for this step.
Step 2: 2-Dehydro-3-deoxy-D-gluconate <=> 2-Dehydro-3-deoxy-6-phospho-D-gluconate. ATP + 2-Dehydro-3-deoxy-D-gluconate <=> ADP + 2-Dehydro-3-deoxy-6-phospho-D-gluconate (R01541, EC 2.7.1.45). Catalysed by 2-dehydro-3-deoxygluconokinase: MGAS10750_Spy0545.
Step 3: 2-Dehydro-3-deoxy-6-phospho-D-gluconate <=> D-Glyceraldehyde 3-phosphate + Pyruvate (R05605, EC 4.1.2.14). Catalysed by 2-dehydro-3-deoxyphosphogluconate aldolase / (4S)-4-hydroxy-2-oxoglutarate aldolase: kgdA (MGAS10750_Spy0546).
Step 4: D-Glyceraldehyde 3-phosphate <=> 3-Phospho-D-glyceroyl phosphate. Reaction R01061 (plr), as in step 6 of module M00001.
Step 5: 3-Phospho-D-glyceroyl phosphate <=> 3-Phospho-D-glycerate. Reaction R01512 (pgk), as in step 7 of module M00001.

Pyrimidine deoxyribonucleotide biosynthesis, UDP => dTTP (module M00938, partly present):
Step 1: UDP <=> dUDP. Reaction R02018 (nrdE1, nrdE2, nrdF1, nrdF2), as in step 7 of module M00053.
Step 2: dUDP <=> dUTP. Reaction R02331. No gene is listed for this step.
Step 3: dUTP <=> dUMP. dUTP + H2O <=> dUMP + Diphosphate (R02100, EC 3.6.1.23). Catalysed by dUTP diphosphatase: MGAS10750_Spy0194.
Step 4: dUMP <=> dTMP. dUMP + 5,10-Methylenetetrahydrofolate <=> Dihydrofolate + dTMP (R02101, EC 2.1.1.45). Catalysed by thymidylate synthase: thyA (MGAS10750_Spy0780).
Step 5: dTMP <=> dTDP. ATP + dTMP <=> ADP + dTDP (R02094, EC 2.7.4.9). Catalysed by dTMP kinase: tmk (MGAS10750_Spy0326).
Step 6: dTDP <=> dTTP. Reaction R02093. No gene is listed for this step.

Adenine ribonucleotide biosynthesis, IMP => ADP,ATP (module M00049, partly present):
Step 1: IMP <=> N6-(1,2-Dicarboxyethyl)-AMP. GTP + IMP + L-Aspartate <=> GDP + Orthophosphate + N6-(1,2-Dicarboxyethyl)-AMP (R01135, EC 6.3.4.4). Catalysed by adenylosuccinate synthase: purA (MGAS10750_Spy0141).
Step 2: N6-(1,2-Dicarboxyethyl)-AMP <=> AMP. N6-(1,2-Dicarboxyethyl)-AMP <=> Fumarate + AMP (R01083, EC 4.3.2.2). Catalysed by adenylosuccinate lyase: purB.
Step 3: AMP <=> ADP. ATP + AMP <=> 2 ADP (R00127, EC 2.7.4.3). Catalysed by adenylate kinase: adk (MGAS10750_Spy0069).
Step 4: ADP <=> ATP. Reaction R00331. No gene is listed for this step.

Pyrimidine ribonucleotide biosynthesis, UMP => UDP/UTP,CDP/CTP (module M00052, partly present):
Step 1: UMP <=> UDP. ATP + UMP <=> ADP + UDP (R00158, EC 2.7.4.22). Catalysed by uridylate kinase: pyrH (MGAS10750_Spy0378).
Step 2: UDP <=> UTP. Reaction R00156. No gene is listed for this step.
Step 3: UTP <=> CTP. ATP + UTP + Ammonia <=> ADP + Orthophosphate + CTP (R00571, EC 6.3.4.2). Catalysed by CTP synthase: pyrG (MGAS10750_Spy1665). Alternatively: ATP + UTP + L-Glutamine + H2O <=> ADP + Orthophosphate + CTP + L-Glutamate (R00573, EC 6.3.4.2). Catalysed by CTP synthase: pyrG.
Step 4: CTP <=> CDP. Reaction R00570. No gene is listed for this step.

NAD biosynthesis, aspartate => quinolinate => NAD (module M00115, partly present):
Step 1: L-Aspartate <=> Iminoaspartate. Reaction R00481 or R07410 or R07407. No gene is listed for this step.
Step 2: Iminoaspartate <=> Quinolinate. Reaction R04292. No gene is listed for this step.
Step 3: Quinolinate <=> Nicotinate D-ribonucleotide. Nicotinate D-ribonucleotide + Diphosphate + CO2 <=> Quinolinate + 5-Phospho-alpha-D-ribose 1-diphosphate (R03348, EC 2.4.2.19). Catalysed by nicotinate-nucleotide pyrophosphorylase (carboxylating): nadC (MGAS10750_Spy1186).
Step 4: Nicotinate D-ribonucleotide <=> Deamino-NAD+. ATP + Nicotinate D-ribonucleotide <=> Diphosphate + Deamino-NAD+ (R03005, EC 2.7.7.18). Catalysed by nicotinate-nucleotide adenylyltransferase: nadD (MGAS10750_Spy0257).
Step 5: Deamino-NAD+ <=> NAD+. ATP + Deamino-NAD+ + Ammonia <=> AMP + Diphosphate + NAD+ (R00189, EC 6.3.1.5). Catalysed by NAD+ synthase: MGAS10750_Spy1466.

Cysteine biosynthesis, methionine => cysteine (module M00609, partly present):
Step 1: L-Methionine <=> S-Adenosyl-L-methionine. Orthophosphate + Diphosphate + S-Adenosyl-L-methionine <=> ATP + L-Methionine + H2O (R00177, EC 2.5.1.6). Catalysed by S-adenosylmethionine synthetase: metK1 (MGAS10750_Spy0465), metK2 (MGAS10750_Spy1207).
Step 2: S-Adenosyl-L-methionine <=> S-Adenosyl-L-homocysteine. Reaction R10404. No gene is listed for this step.
Step 3: S-Adenosyl-L-homocysteine <=> S-Ribosyl-L-homocysteine. S-Adenosyl-L-homocysteine + H2O <=> S-Ribosyl-L-homocysteine + Adenine (R00194, EC 3.2.2.9). Catalysed by adenosylhomocysteine nucleosidase: pfs (MGAS10750_Spy0367).
Step 4: S-Ribosyl-L-homocysteine <=> L-Homocysteine. S-Ribosyl-L-homocysteine <=> (S)-4,5-Dihydroxypentane-2,3-dione + L-Homocysteine (R01291, EC 4.4.1.21). Catalysed by S-ribosylhomocysteine lyase: luxS (MGAS10750_Spy1458).
Step 5: L-Homocysteine <=> L-Cystathionine. Reaction R10305. No gene is listed for this step.
Step 6: L-Cystathionine <=> L-Cysteine. Reaction R01001. No gene is listed for this step.

Ornithine-ammonia cycle (module M00978, partly present):
Step 1: Ammonia <=> L-Glutamine. ATP + L-Glutamate + Ammonia <=> ADP + Orthophosphate + L-Glutamine (R00253, EC 6.3.1.2). Catalysed by glutamine synthetase: glnA (MGAS10750_Spy1654).
Step 2: L-Glutamine <=> Carbamoyl phosphate. Reaction R00575 (carB, carA), as in step 1 of module M00051.
Step 3: Carbamoyl phosphate <=> L-Citrulline. Carbamoyl phosphate + L-Ornithine <=> Orthophosphate + L-Citrulline (R01398, EC 2.1.3.3). Catalysed by ornithine carbamoyltransferase: arcB (MGAS10750_Spy1380).
Step 4: L-Citrulline <=> N-(L-Arginino)succinate. Reaction R01954. No gene is listed for this step.
Step 5: N-(L-Arginino)succinate <=> L-Arginine. Reaction R01086. No gene is listed for this step.
Step 6: L-Arginine <=> CO2 + Ammonia. Reaction R13308. No gene is listed for this step.

Glycogen degradation, glycogen => glucose-6P (module M00855, partly present):
Step 1: Starch <=> D-Glucose 1-phosphate. Starch + Orthophosphate <=> Amylose + D-Glucose 1-phosphate (R02111, EC 2.4.1.1). Catalysed by glycogen phosphorylase: glgP (MGAS10750_Spy1147); 4-alpha-glucanotransferase: malM (MGAS10750_Spy1148).
Step 2: D-Glucose 1-phosphate <=> D-Glucose 6-phosphate (R08639, EC 5.4.2.2). Catalysed by phosphoglucomutase: pgmA.

Guanine ribonucleotide degradation, GMP => Urate (module M00959, partly present):
Step 1: GMP <=> Guanosine. GMP + H2O <=> Guanosine + Orthophosphate (R01227, EC 3.1.3.5). Catalysed by 5'-nucleotidase: MGAS10750_Spy0770.
Step 2: Guanosine <=> Guanine. Guanosine + Orthophosphate <=> Guanine + alpha-D-Ribose 1-phosphate (R02147, EC 2.4.2.1). Catalysed by purine-nucleoside phosphorylase: punA (MGAS10750_Spy0790); purine-nucleoside phosphorylase: deoD2 (MGAS10750_Spy0791).
Step 3: Guanine <=> Xanthine. Reaction R01676. No gene is listed for this step.
Step 4: Xanthine <=> Urate. Reaction R02103 or R02107. No gene is listed for this step.

Further reactions:
  3-Oxohexanoyl-CoA <=> Butanoyl-CoA + Acetyl-CoA. Acetyl-CoA + Butanoyl-CoA <=> CoA + 3-Oxohexanoyl-CoA (R01177, EC 2.3.1.9). Catalysed by acetyl-CoA C-acetyltransferase: MGAS10750_Spy0124, MGAS10750_Spy0452, atoB.
  3-Oxopropanoate <=> 3-Hydroxypropanoate. 3-Hydroxypropanoate + NADP+ <=> 3-Oxopropanoate + NADPH + H+ (R09289, EC 1.1.1.-). Catalysed by 3-hydroxy acid dehydrogenase / malonic semialdehyde reductase: MGAS10750_Spy1002.
  Catechol <=> 2-Hydroxymuconate semialdehyde. Catechol + Oxygen <=> 2-Hydroxymuconate semialdehyde (R00816, EC 1.13.11.2). Catalysed by catechol 2,3-dioxygenase: MGAS10750_Spy1879.
  2-Hydroxymuconate <=> gamma-Oxalocrotonate (R03966, EC 5.3.2.6). Catalysed by 4-oxalocrotonate tautomerase: MGAS10750_Spy1010.
  Acetaldehyde <=> Acetyl-CoA. Acetaldehyde + CoA + NAD+ <=> Acetyl-CoA + NADH + H+ (R00228, EC 1.2.1.10). Catalysed by acetaldehyde dehydrogenase / alcohol dehydrogenase: MGAS10750_Spy0041.
  4-Methylcatechol <=> 2-Hydroxy-5-methyl-cis,cis-muconic semialdehyde. 4-Methylcatechol + Oxygen <=> 2-Hydroxy-5-methyl-cis,cis-muconic semialdehyde (R05295, EC 1.13.11.2). Catalysed by catechol 2,3-dioxygenase: MGAS10750_Spy1879.
  2-Hydroxy-5-methyl-cis,cis-muconate <=> 2-Oxo-5-methyl-cis-muconate (R05389, EC 5.3.2.6). Catalysed by 4-oxalocrotonate tautomerase: MGAS10750_Spy1010.
  Phosphoenolpyruvate <=> Oxaloacetate. Orthophosphate + Oxaloacetate <=> H2O + Phosphoenolpyruvate + CO2 (R00345, EC 4.1.1.31). Catalysed by phosphoenolpyruvate carboxylase: ppc (MGAS10750_Spy0524).
  D-Erythrose 4-phosphate + Glycerone phosphate <=> Sedoheptulose 1,7-bisphosphate. Sedoheptulose 1,7-bisphosphate <=> Glycerone phosphate + D-Erythrose 4-phosphate (R01829, EC 4.1.2.13). Catalysed by fructose-bisphosphate aldolase, class II: fba.
  5'-Methylthioadenosine <=> 5-Methylthio-D-ribose. 5'-Methylthioadenosine + H2O <=> Adenine + 5-Methylthio-D-ribose (R01401, EC 3.2.2.9). Catalysed by adenosylhomocysteine nucleosidase: pfs.
  3-Methyl-2-oxobutanoic acid <=> L-Valine. L-Valine + 2-Oxoglutarate <=> 3-Methyl-2-oxobutanoic acid + L-Glutamate (R01214, EC 2.6.1.42). Catalysed by branched-chain amino acid aminotransferase: bcaT (MGAS10750_Spy0805).
  (S)-3-Methyl-2-oxopentanoic acid <=> L-Isoleucine. L-Isoleucine + 2-Oxoglutarate <=> (S)-3-Methyl-2-oxopentanoic acid + L-Glutamate (R02199, EC 2.6.1.42). Catalysed by branched-chain amino acid aminotransferase: bcaT.
  5-Oxopentanoate <=> Glutarate. 5-Oxopentanoate + NAD+ + H2O <=> Glutarate + NADH + H+ (R02401, EC 1.2.1.20). Catalysed by succinate-semialdehyde dehydrogenase / glutarate-semialdehyde dehydrogenase: gabD (MGAS10750_Spy0938).
  D-Glycerate <=> 2-Phospho-D-glycerate. D-Glycerate + ATP <=> 2-Phospho-D-glycerate + ADP (R08572, EC 2.7.1.165). Catalysed by glycerate 2-kinase: MGAS10750_Spy1675.
  alpha-D-Glucose 6-phosphate <=> beta-D-Glucose 6-phosphate (R02739, EC 5.3.1.9). Catalysed by glucose-6-phosphate isomerase: pgi.
  L-Glutamate <=> L-Glutamyl-tRNA(Glu). tRNA(Glu) + L-Glutamate + ATP <=> L-Glutamyl-tRNA(Glu) + Diphosphate + AMP (R05578, EC 6.1.1.24). Catalysed by nondiscriminating glutamyl-tRNA synthetase: gltX (MGAS10750_Spy0198).
  Glycine <=> Ammonia. Glycine + Tetrahydrofolate + NAD+ <=> 5,10-Methylenetetrahydrofolate + Ammonia + CO2 + NADH + H+ (R01221, EC 1.4.1.27). Catalysed by dihydrolipoyl dehydrogenase: acoL (MGAS10750_Spy0907).
  Uridine <=> alpha-D-Ribose 1-phosphate. Uridine + Orthophosphate <=> Uracil + alpha-D-Ribose 1-phosphate (R01876, EC 2.4.2.3). Catalysed by uridine phosphorylase: udp (MGAS10750_Spy1645).
  5-Amino-6-(5'-phospho-D-ribitylamino)uracil <=> 5-Amino-6-(1-D-ribitylamino)uracil. 5-Amino-6-(5'-phospho-D-ribitylamino)uracil + H2O <=> 5-Amino-6-(1-D-ribitylamino)uracil + Orthophosphate (R07280, EC 3.1.3.104). Catalysed by 5-amino-6-(5-phospho-D-ribitylamino)uracil phosphatase: MGAS10750_Spy1537.
  Riboflavin <=> FMN. ATP + Riboflavin <=> ADP + FMN (R00549, EC 2.7.1.26). Catalysed by riboflavin kinase / FMN adenylyltransferase: mreA (MGAS10750_Spy1111).
  FMN <=> FAD. ATP + FMN <=> Diphosphate + FAD (R00161, EC 2.7.7.2). Catalysed by riboflavin kinase / FMN adenylyltransferase: mreA.
  Adenylyl-[sulfur-carrier protein] <=> Thiocarboxy-[sulfur-carrier protein]. [Enzyme]-S-sulfanylcysteine + Adenylyl-[sulfur-carrier protein] + Reduced acceptor <=> AMP + Thiocarboxy-[sulfur-carrier protein] + [Enzyme]-cysteine + Acceptor (R07461, EC 2.8.1.4). Catalysed by tRNA uracil 4-sulfurtransferase: thiI (MGAS10750_Spy0719).
  UDP-glucose <=> UDP-glucuronate. UDP-glucose + H2O + 2 NAD+ <=> UDP-glucuronate + 2 NADH + 2 H+ (R00286, EC 1.1.1.22). Catalysed by UDPglucose 6-dehydrogenase: hasB (MGAS10750_Spy0469).
  L-Cystathionine <=> L-Homocysteine. L-Cystathionine + H2O <=> L-Homocysteine + Ammonia + Pyruvate (R01286, EC 4.4.1.13). Catalysed by cysteine-S-conjugate beta-lyase: metB (MGAS10750_Spy0152).
  L-Leucine <=> 4-Methyl-2-oxopentanoate. L-Leucine + 2-Oxoglutarate <=> 4-Methyl-2-oxopentanoate + L-Glutamate (R01090, EC 2.6.1.42). Catalysed by branched-chain amino acid aminotransferase: bcaT.
  Enzyme N6-(dihydrolipoyl)lysine <=> Enzyme N6-(lipoyl)lysine. Enzyme N6-(dihydrolipoyl)lysine + NAD+ <=> Enzyme N6-(lipoyl)lysine + NADH + H+ (R07618, EC 1.8.1.4). Catalysed by dihydrolipoyl dehydrogenase: acoL.
  D-Fructose 6-phosphate <=> D-Mannose 6-phosphate. D-Mannose 6-phosphate <=> D-Fructose 6-phosphate (R00772, EC 5.3.1.8). Catalysed by mannose-6-phosphate isomerase: pmi (MGAS10750_Spy1597).
  Pyruvate <=> L-Alanine. L-Alanine + 2-Oxoglutarate <=> Pyruvate + L-Glutamate (R00258, EC 2.6.1.2). Catalysed by alanine-synthesizing transaminase: MGAS10750_Spy1573.
  Anthraniloyl-CoA <=> 2-Methylquinolin-4-ol. Anthraniloyl-CoA + 2 Malonyl-CoA <=> 2-Methylquinolin-4-ol + 3 CO2 + 3 CoA (R12049, EC 2.3.1.-). Catalysed by acyl carrier protein: acpP2 (MGAS10750_Spy0021), acpP (MGAS10750_Spy1553).
  2-Dehydropantoate <=> (R)-Pantoate. (R)-Pantoate + NADP+ <=> 2-Dehydropantoate + NADPH + H+ (R02472, EC 1.1.1.169). Catalysed by 2-dehydropantoate 2-reductase: apbA (MGAS10750_Spy0750).
  D-Glyceraldehyde 3-phosphate <=> 3-Phospho-D-glycerate. D-Glyceraldehyde 3-phosphate + NADP+ + H2O <=> 3-Phospho-D-glycerate + NADPH + H+ (R01058, EC 1.2.1.9). Catalysed by glyceraldehyde-3-phosphate dehydrogenase (NADP+): gapN (MGAS10750_Spy1221).
  IMP <=> Inosine. IMP + H2O <=> Inosine + Orthophosphate (R01126, EC 3.1.3.5). Catalysed by 5'-nucleotidase: MGAS10750_Spy0770.
  AMP <=> Adenosine. AMP + H2O <=> Adenosine + Orthophosphate (R00183, EC 3.1.3.5). Catalysed by 5'-nucleotidase: MGAS10750_Spy0770.
  Inosine <=> Hypoxanthine. Inosine + Orthophosphate <=> Hypoxanthine + alpha-D-Ribose 1-phosphate (R01863, EC 2.4.2.1). Catalysed by purine-nucleoside phosphorylase: punA; purine-nucleoside phosphorylase: deoD2.
  Thiamin monophosphate <=> Thiamine. Thiamin monophosphate + H2O <=> Thiamine + Orthophosphate (R02135, EC 3.1.3.100). Catalysed by ribosome biogenesis GTPase / thiamine phosphate phosphatase: MGAS10750_Spy0218.
  Thiamine <=> Thiamin diphosphate. ATP + Thiamine <=> AMP + Thiamin diphosphate (R00619, EC 2.7.6.2). Catalysed by thiamine pyrophosphokinase: MGAS10750_Spy0220.
  Coenzyme F420-0 <=> Coenzyme F420-1. Coenzyme F420-0 + GTP + L-Glutamate <=> Coenzyme F420-1 + GDP + Orthophosphate (R09399, EC 6.3.2.31). Catalysed by coenzyme F420-0:L-glutamate ligase / coenzyme F420-1:gamma-L-glutamate ligase: MGAS10750_Spy0463.
  Coenzyme F420-1 <=> Coenzyme F420. Coenzyme F420-1 + GTP + L-Glutamate <=> Coenzyme F420 + GDP + Orthophosphate (R09400, EC 6.3.2.34). Catalysed by coenzyme F420-0:L-glutamate ligase / coenzyme F420-1:gamma-L-glutamate ligase: MGAS10750_Spy0463.
  Chorismate <=> Anthranilate. Chorismate + Ammonia <=> Anthranilate + Pyruvate + H2O (R00985, EC 4.1.3.27). Catalysed by anthranilate synthase component II: trpG (MGAS10750_Spy1790).
  Chorismate <=> Anthranilate. Chorismate + L-Glutamine <=> Anthranilate + Pyruvate + L-Glutamate (R00986, EC 4.1.3.27). Catalysed by anthranilate synthase component II: trpG.
  (GalNAc)2 (GlcA)1 (S)1 <=> DWA-2. G13043 + H2O <=> DWA-2 + N-Acetylgalactosamine (R07824, EC 3.2.1.35). Catalysed by hyaluronoglucosaminidase: MGAS10750_Spy0615, hyl (MGAS10750_Spy1423).
  Acetoacetate <=> (R)-3-Hydroxybutanoate. (R)-3-Hydroxybutanoate + NAD+ <=> Acetoacetate + NADH + H+ (R01361, EC 1.1.1.30). Catalysed by 3-hydroxybutyrate dehydrogenase: MGAS10750_Spy1456.
  L-Serine <=> Pyruvate. L-Serine <=> Pyruvate + Ammonia (R00220, EC 4.3.1.17). Catalysed by L-serine dehydratase: sdhB (MGAS10750_Spy1957), sdhA (MGAS10750_Spy1958).
  Decaprenol phosphate + UDP-N-acetyl-D-glucosamine <=> GlcNAc-pyrophosphoryldecaprenol. UDP-N-acetyl-D-glucosamine + Decaprenol phosphate <=> UMP + GlcNAc-pyrophosphoryldecaprenol (R12075, EC 2.7.8.35). Catalysed by UDP-GlcNAc:undecaprenyl-phosphate/decaprenyl-phosphate GlcNAc-1-phosphate transferase: MGAS10750_Spy0237.
  S-Adenosyl-L-methionine <=> S-Adenosyl-L-homocysteine. S-Adenosyl-L-methionine + DNA cytosine <=> S-Adenosyl-L-homocysteine + 5-Methylcytosine in DNA (R04858, EC 2.1.1.37). Catalysed by DNA (cytosine-5)-methyltransferase 1: MGAS10750_Spy0948, MGAS10750_Spy1697.
  1D-myo-Inositol 3-phosphate <=> myo-Inositol. 1D-myo-Inositol 3-phosphate + H2O <=> myo-Inositol + Orthophosphate (R01187, EC 3.1.3.25). Catalysed by myo-inositol-1(or 4)-monophosphatase: MGAS10750_Spy1107, MGAS10750_Spy1108.
  Dihydrolipoylprotein <=> Lipoylprotein. Dihydrolipoylprotein + NAD+ <=> Lipoylprotein + NADH + H+ (R03815, EC 1.8.1.4). Catalysed by dihydrolipoyl dehydrogenase: acoL.
  1-Acyl-sn-glycerol 3-phosphate <=> Phosphatidate. Phosphatidate + CoA <=> 1-Acyl-sn-glycerol 3-phosphate + Acyl-CoA (R02241, EC 2.3.1.51). Catalysed by 1-acyl-sn-glycerol-3-phosphate acyltransferase: MGAS10750_Spy1257.
  (S)-1-Pyrroline-5-carboxylate <=> L-Proline. L-Proline + NAD+ <=> (S)-1-Pyrroline-5-carboxylate + NADH + H+ (R01248, EC 1.5.1.2). Catalysed by pyrroline-5-carboxylate reductase: proC.
  Chorismate <=> Prephenate (R01715, EC 5.4.99.5). Catalysed by chorismate mutase: MGAS10750_Spy0632.
